Pathway: Alanine, aspartate and glutamate metabolism - Saccharolobus islandicus Y.N.15.51
KEGG pathway sin00250
Organism: Saccharolobus islandicus Y.N.15.51 (Prokaryotes > Archaea > Thermoproteota > Saccharolobus)
Derived from the reference map by orthology, which does not show that the pathway is active here.
Class: Metabolism > Amino acid metabolism

Reactions
4-Aminobutanoate <=> Succinate semialdehyde. 4-Aminobutanoate + 2-Oxoglutarate <=> Succinate semialdehyde + L-Glutamate (R01648, EC 2.6.1.19). Catalysed by 4-aminobutyrate aminotransferase: YN1551_0640.
L-Glutamate <=> Ammonia + 2-Oxoglutarate. L-Glutamate + NAD+ + H2O <=> 2-Oxoglutarate + Ammonia + NADH + H+ (R00243, EC 1.4.1.3). Catalysed by glutamate dehydrogenase (NAD(P)+): YN1551_1875, YN1551_2473.
L-Glutamate <=> Ammonia + 2-Oxoglutarate. L-Glutamate + NADP+ + H2O <=> 2-Oxoglutarate + Ammonia + NADPH + H+ (R00248, EC 1.4.1.3). Catalysed by glutamate dehydrogenase (NAD(P)+): YN1551_1875, YN1551_2473.
L-Glutamate => L-Glutamine. ATP + L-Glutamate + Ammonia <=> ADP + Orthophosphate + L-Glutamine (R00253, EC 6.3.1.2). Catalysed by glutamine synthetase: YN1551_1072, YN1551_2839, YN1551_3117.
L-Glutamine => Ammonia + L-Glutamate. L-Glutamine + H2O <=> L-Glutamate + Ammonia (R00256, EC 3.5.1.2, 6.3.5.5). Catalysed by carbamoyl-phosphate synthase large subunit: YN1551_1339; carbamoyl-phosphate synthase small subunit: YN1551_1338; phosphoribosylformylglycinamidine synthase subunit PurQ / glutaminase: YN1551_1328.
L-Glutamine => Carbamoyl phosphate. 2 ATP + L-Glutamine + HCO3- + H2O <=> 2 ADP + Orthophosphate + L-Glutamate + Carbamoyl phosphate (R00575, EC 6.3.5.5). Catalysed by carbamoyl-phosphate synthase large subunit: YN1551_1339; carbamoyl-phosphate synthase small subunit: YN1551_1338.
2-Oxoglutaramate => 2-Oxoglutarate. 2-Oxoglutaramate + H2O <=> 2-Oxoglutarate + Ammonia (R00269, EC 3.5.1.3). Catalysed by omega-amidase: YN1551_0703.
L-Glutamine => D-Glucosamine 6-phosphate. L-Glutamine + D-Fructose 6-phosphate <=> L-Glutamate + D-Glucosamine 6-phosphate (R00768, EC 2.6.1.16). Catalysed by glutamine---fructose-6-phosphate transaminase (isomerizing): YN1551_1086, YN1551_2566.
L-Glutamine => 5-Phosphoribosylamine. 5-Phosphoribosylamine + Diphosphate + L-Glutamate <=> L-Glutamine + 5-Phospho-alpha-D-ribose 1-diphosphate + H2O (R01072, EC 2.4.2.14). Catalysed by amidophosphoribosyltransferase: YN1551_1330, YN1551_1331.
(S)-1-Pyrroline-5-carboxylate <=> L-Glutamate. (S)-1-Pyrroline-5-carboxylate + NAD+ + 2 H2O <=> L-Glutamate + NADH + H+ (R00707, EC 1.2.1.88). Catalysed by 1-pyrroline-5-carboxylate dehydrogenase: YN1551_2635.
(S)-1-Pyrroline-5-carboxylate <=> L-Glutamate. (S)-1-Pyrroline-5-carboxylate + NADP+ + 2 H2O <=> L-Glutamate + NADPH + H+ (R00708, EC 1.2.1.88). Catalysed by 1-pyrroline-5-carboxylate dehydrogenase: YN1551_2635.
2-Oxosuccinamate => Oxaloacetate. 2-Oxosuccinamate + H2O <=> Oxaloacetate + Ammonia (R00348, EC 3.5.1.3). Catalysed by omega-amidase: YN1551_0703.
L-Aspartate <=> Oxaloacetate. L-Aspartate + 2-Oxoglutarate <=> Oxaloacetate + L-Glutamate (R00355, EC 2.6.1.1). Catalysed by aspartate aminotransferase: YN1551_1538.
L-Aspartate => Oxaloacetate. L-Aspartate + H2O + Oxygen <=> Oxaloacetate + Ammonia + Hydrogen peroxide (R00357, EC 1.4.3.16). Catalysed by L-aspartate oxidase: YN1551_1635.
L-Asparagine => L-Aspartate. L-Asparagine + H2O <=> L-Aspartate + Ammonia (R00485, EC 3.5.1.1). Catalysed by L-asparaginase / beta-aspartyl-peptidase: YN1551_2750.
L-Aspartate => N6-(1,2-Dicarboxyethyl)-AMP. GTP + IMP + L-Aspartate <=> GDP + Orthophosphate + N6-(1,2-Dicarboxyethyl)-AMP (R01135, EC 6.3.4.4). Catalysed by adenylosuccinate synthase: YN1551_0948.
N6-(1,2-Dicarboxyethyl)-AMP => Fumarate. N6-(1,2-Dicarboxyethyl)-AMP <=> Fumarate + AMP (R01083, EC 4.3.2.2). Catalysed by adenylosuccinate lyase: YN1551_0945.
L-Aspartate => N-Carbamoyl-L-aspartate. Carbamoyl phosphate + L-Aspartate <=> Orthophosphate + N-Carbamoyl-L-aspartate (R01397, EC 2.1.3.2). Catalysed by aspartate carbamoyltransferase catalytic subunit: YN1551_1314; aspartate carbamoyltransferase regulatory subunit: YN1551_1313.
L-Aspartate => N-(L-Arginino)succinate. ATP + L-Citrulline + L-Aspartate <=> AMP + Diphosphate + N-(L-Arginino)succinate (R01954, EC 6.3.4.5). Catalysed by argininosuccinate synthase: YN1551_1336.
N-(L-Arginino)succinate => Fumarate. N-(L-Arginino)succinate <=> Fumarate + L-Arginine (R01086, EC 4.3.2.1). Catalysed by argininosuccinate lyase: YN1551_1337.
